One subsystem of Lreu_DSM200016 (Lactobacillus_reuteri_MM41A_GEM), a genome-scale metabolic model of Limosilactobacillus reuteri: 7 reactions and 5 genes.
The model file names no subsystems; reactions are grouped by the subsystem or pathway that their identifiers have in BiGG, VMH, KEGG or MetaCyc, so a group may be only a fragment of its pathway.

reaction | equation | compartment | EC | gene rule | PMID
Hydroxymethylglutaryl CoA reductase | CoA + R Mevalonate + 2 NADP+ ⇌ 2 H+ + Hydroxymethylglutaryl CoA + 2 NADPH | cytosol | 1.1.1.34 | LREU_RS01060 or LREU_RS05320 | -
Mevalonate kinase  atp | ATP + R Mevalonate → R 5 Phosphomevalonate + ADP + H+ | cytosol | 2.7.1.36 | LREU_RS04815 | -
phosphomevalonate kinase | R 5 Phosphomevalonate + ATP → R 5 Diphosphomevalonate + ADP | cytosol | 2.7.4.2 | LREU_RS04805 | -
Diphosphomevalonate decarboxylase | R 5 Diphosphomevalonate + ATP → ADP + CO2 + Isopentenyl diphosphate + Phosphate | cytosol | 4.1.1.33 | LREU_RS04810 | -
mevalonate kinase (ctp) | CTP + R Mevalonate → R 5 Phosphomevalonate + CDP + H+ | cytosol | 2.7.1.36 | LREU_RS04815 | -
mevalonate kinase (gtp) | GTP + R Mevalonate → R 5 Phosphomevalonate + GDP + H+ | cytosol | 2.7.1.36 | LREU_RS04815 | -
mevalonate kinase (utp) | R Mevalonate + UTP → R 5 Phosphomevalonate + H+ + UDP | cytosol | 2.7.1.36 | LREU_RS04815 | -

Genes: LREU_RS04810, LREU_RS01060, LREU_RS05320, LREU_RS04815, LREU_RS04805

Subsystem: Sterol Biosynthesis